De Novo Triacylglycerol Biosynthesis TG(20:1(11Z)/20:5(5Z,8Z,11Z,14Z,17Z)/24:0) (SMP0076424, PW077440)

Organism: Bos taurus
Category: Metabolic

Reactions
1. NADH + Dihydroxyacetone phosphate + Hydrogen Ion => NAD + Glycerol 3-phosphate; catalyst: Glycerol-3-phosphate dehydrogenase [NAD(+)], cytoplasmic (GPD1)
2. Gondoyl-CoA + Glycerol 3-phosphate => Coenzyme A + LPA(20:1(11Z)/0:0); catalyst: Dihydroxyacetone phosphate acyltransferase (GNPAT)
3. Transport: LPA(20:1(11Z)/0:0) [Mitochondrial Outer Membrane] => LPA(20:1(11Z)/0:0) [Endoplasmic Reticulum Membrane]
4. Eicosapentaenoyl-CoA + LPA(20:1(11Z)/0:0) => Coenzyme A + PA(20:1(11Z)/20:5(5Z,8Z,11Z,14Z,17Z)); catalyst: 1-acyl-sn-glycerol-3-phosphate acyltransferase alpha (AGPAT1)
5. Water + PA(20:1(11Z)/20:5(5Z,8Z,11Z,14Z,17Z)) => DG(20:1(11Z)/20:5(5Z,8Z,11Z,14Z,17Z)/0:0) + Phosphate; catalyst: Lipin 1 (LPIN1)
6. Tetracosanoyl-CoA + DG(20:1(11Z)/20:5(5Z,8Z,11Z,14Z,17Z)/0:0) => Coenzyme A + TG(20:1(11Z)/20:5(5Z,8Z,11Z,14Z,17Z)/24:0); catalyst: Diacylglycerol O-acyltransferase 1 (DGAT1)

Linked pathways
Glycolysis via Dihydroxyacetone phosphate

Proteins
Glycerol-3-phosphate dehydrogenase [NAD(+)], cytoplasmic (GPD1, Q5EA88); Dihydroxyacetone phosphate acyltransferase (GNPAT, A4IF87); Lipin 1 (LPIN1, E1BPE8); Diacylglycerol O-acyltransferase 1 (DGAT1, Q8MK44); 1-acyl-sn-glycerol-3-phosphate acyltransferase alpha (AGPAT1, Q95JH2)

Metabolites
Coenzyme A; DG(20:1(11Z)/20:5(5Z,8Z,11Z,14Z,17Z)/0:0); Dihydroxyacetone phosphate; Eicosapentaenoyl-CoA; Glycerol 3-phosphate; Gondoyl-CoA; Hydrogen Ion; LPA(20:1(11Z)/0:0); NAD; NADH; PA(20:1(11Z)/20:5(5Z,8Z,11Z,14Z,17Z)); Phosphate; TG(20:1(11Z)/20:5(5Z,8Z,11Z,14Z,17Z)/24:0); Tetracosanoyl-CoA; Water

Description
A triglyceride (TG, triacylglycerol, TAG, or triacylglyceride) is an ester derived from glycerol and three fatty acids. Triglycerides are the main constituents of body fat in humans and other animals, as well as vegetable fat. They are also present in the blood to enable the bidirectional transference of adipose fat and blood glucose from the liver, and are a major component of human skin oils (Wikipedia). De novo biosynthesis of triglycerides is also known as the phosphatidic acid pathway, and it is mainly associated with the liver and adipose tissue. All membrane-localized enzymes are coloured dark green in the image. First, dihydroxyacetone phosphate (or glycerone phosphate) from glycolysis is used by the cytosolic enzyme glycerol-3-phosphate dehydrogenase [NAD(+)] to synthesize sn-glycerol 3-phosphate. Second, the mitochondrial outer membrane enzyme glycerol-3-phosphate acyltransferase esterifies an acyl-group to the sn-1 position of sn-glycerol 3-phosphate to form 1-acyl-sn-glycerol 3-phosphate (lysophosphatidic acid or LPA). The next three steps are localized to the endoplasmic reticulum membrane. The enzyme 1-acyl-sn-glycerol-3-phosphate acyltransferase converts LPA into phosphatidic acid (1,2-diacyl-sn-glycerol 3-phosphate) by esterifying an acyl-group to the sn-2 position of the glycerol backbone. Next, magnesium-dependent phosphatidate phosphatase catalyzes the conversion of phosphatidic acid into diacylglycerol. Last, the enzyme diacylglycerol O-acyltransferase synthesizes triacylglycerol from diacylglycerol and a fatty acyl-CoA.